Metabolic pathways - Thermotoga sp. Cell2 (part 4 of 4)
KEGG pathway thz01100
Organism: Thermotoga sp. Cell2 (Prokaryotes > Bacteria > Thermotogota > Thermotoga)
The steps and any description are KEGG's general ones. This genome's genes are matched to them by orthology.
Only part of this genome's gene assignments is listed here.

Further reactions:
Glutaconyl-1-CoA <=> Crotonoyl-CoA. Glutaconyl-1-CoA <=> Crotonoyl-CoA + CO2 (R03028, EC 1.3.8.6, 7.2.4.5). Catalysed by carboxybiotin decarboxylase: CELL2_00250.
L-Serine <=> 5,10-Methylenetetrahydromethanopterin. L-Serine + 5,6,7,8-Tetrahydromethanopterin <=> 5,10-Methylenetetrahydromethanopterin + Glycine + H2O (R09099, EC 2.1.2.1). Catalysed by glycine hydroxymethyltransferase: glyA.
Chitobiose <=> N-Acetyl-D-glucosamine. Chitobiose + H2O <=> 2 N-Acetyl-D-glucosamine (R00022, EC 3.2.1.52). Catalysed by beta-N-acetylhexosaminidase: CELL2_00625.
Hydroxyproline <=> L-1-Pyrroline-3-hydroxy-5-carboxylate. Hydroxyproline + NAD+ <=> L-1-Pyrroline-3-hydroxy-5-carboxylate + NADH + H+ (R03291, EC 1.5.1.2). Catalysed by pyrroline-5-carboxylate reductase: CELL2_01855.
Hydroxyproline <=> L-1-Pyrroline-3-hydroxy-5-carboxylate. Hydroxyproline + NADP+ <=> L-1-Pyrroline-3-hydroxy-5-carboxylate + NADPH + H+ (R03293, EC 1.5.1.2). Catalysed by pyrroline-5-carboxylate reductase: CELL2_01855.
alpha-D-Ribose 1-phosphate <=> D-Ribose 5-phosphate (R01057, EC 5.4.2.7). Catalysed by phosphopentomutase: CELL2_03930.
UMP <=> Uridine. UMP + H2O <=> Uridine + Orthophosphate (R00963, EC 3.1.3.5). Catalysed by 5'/3'-nucleotidase: CELL2_05945; 5'-nucleotidase / UDP-sugar diphosphatase: ushA.
UMP <=> Uracil. UMP + Diphosphate <=> Uracil + 5-Phospho-alpha-D-ribose 1-diphosphate (R00966, EC 2.4.2.9). Catalysed by uracil phosphoribosyltransferase: upp (CELL2_01085).
UMP <=> Uridine. UTP + Uridine <=> UDP + UMP (R00967). Catalysed by uridine kinase: CELL2_00930.
UMP <=> Uridine. GTP + Uridine <=> GDP + UMP (R00968, EC 2.7.1.48). Catalysed by uridine kinase: CELL2_00930.
UMP <=> Uridine. ITP + Uridine <=> IDP + UMP (R00970). Catalysed by uridine kinase: CELL2_00930.
UMP <=> Uridine. dGTP + Uridine <=> dGDP + UMP (R01880). Catalysed by uridine kinase: CELL2_00930.
UMP <=> Uridine. dTTP + Uridine <=> dTDP + UMP (R02097). Catalysed by uridine kinase: CELL2_00930.
UMP <=> Uridine. dCTP + Uridine <=> dCDP + UMP (R02327). Catalysed by uridine kinase: CELL2_00930.
UMP <=> Uridine. dUTP + Uridine <=> dUDP + UMP (R02332). Catalysed by uridine kinase: CELL2_00930.
Thiamin diphosphate <=> Thiamin monophosphate. Thiamin diphosphate + H2O <=> Thiamin monophosphate + Orthophosphate (R00615, EC 3.6.1.15, 3.6.1.-). Catalysed by nucleoside-triphosphatase: CELL2_04595; ribosome biogenesis GTPase / thiamine phosphate phosphatase: CELL2_05660.
Thiamin diphosphate <=> Thiamin triphosphate. Thiamin diphosphate + ADP <=> Thiamin triphosphate + AMP (R11319, EC 2.7.4.3). Catalysed by adenylate kinase: adk.
Inositol 1-phosphate <=> myo-Inositol. Inositol 1-phosphate + H2O <=> myo-Inositol + Orthophosphate (R01185, EC 3.1.3.25). Catalysed by myo-inositol-1(or 4)-monophosphatase: CELL2_07170.
myo-Inositol <=> 2,4,6/3,5-Pentahydroxycyclohexanone. myo-Inositol + NAD+ <=> 2,4,6/3,5-Pentahydroxycyclohexanone + NADH + H+ (R01183, EC 1.1.1.18). Catalysed by myo-inositol 2-dehydrogenase / D-chiro-inositol 1-dehydrogenase: CELL2_02675.
D-Tagaturonate <=> D-Fructuronate (R11624, EC 5.1.2.7). Catalysed by tagaturonate epimerase: CELL2_02585.
2-Polyprenyl-6-methoxy-1,4-benzoquinone <=> 2-Polyprenyl-3-methyl-6-methoxy-1,4-benzoquinone. 2-Polyprenyl-6-methoxy-1,4-benzoquinone + S-Adenosyl-L-methionine <=> 2-Polyprenyl-3-methyl-6-methoxy-1,4-benzoquinone + S-Adenosyl-L-homocysteine (R08774). Catalysed by demethylmenaquinone methyltransferase / 2-methoxy-6-polyprenyl-1,4-benzoquinol methylase: CELL2_00920.
meso-2,6-Diaminoheptanedioate <=> UDP-N-acetylmuramoyl-L-alanyl-gamma-D-glutamyl-meso-2,6-diaminopimelate. ATP + UDP-N-acetylmuramoyl-L-alanyl-D-glutamate + meso-2,6-Diaminoheptanedioate <=> ADP + Orthophosphate + UDP-N-acetylmuramoyl-L-alanyl-gamma-D-glutamyl-meso-2,6-diaminopimelate (R02788, EC 6.3.2.13). Catalysed by UDP-N-acetylmuramoyl-L-alanyl-D-glutamate--2,6-diaminopimelate ligase: CELL2_03570.
UDP-N-acetylmuramoyl-L-alanyl-D-glutamyl-6-carboxy-L-lysyl-D-alanyl-D-alanine <=> Undecaprenyl-diphospho-N-acetylmuramoyl-L-alanyl-D-glutamyl-meso-2,6-diaminopimeloyl-D-alanyl-D-alanine. UDP-N-acetylmuramoyl-L-alanyl-D-glutamyl-6-carboxy-L-lysyl-D-alanyl-D-alanine + di-trans,poly-cis-Undecaprenyl phosphate <=> UMP + Undecaprenyl-diphospho-N-acetylmuramoyl-L-alanyl-D-glutamyl-meso-2,6-diaminopimeloyl-D-alanyl-D-alanine (R05630, EC 2.7.8.13). Catalysed by phospho-N-acetylmuramoyl-pentapeptide-transferase: mraY (CELL2_03585).
Undecaprenyl-diphospho-N-acetylmuramoyl-L-alanyl-D-glutamyl-meso-2,6-diaminopimeloyl-D-alanyl-D-alanine <=> Undecaprenyl-diphospho-N-acetylmuramoyl-(N-acetylglucosamine)-L-alanyl-D-glutamyl-meso-2,6-diaminopimeloyl-D-alanyl-D-alanine. Undecaprenyl-diphospho-N-acetylmuramoyl-L-alanyl-D-glutamyl-meso-2,6-diaminopimeloyl-D-alanyl-D-alanine + UDP-N-acetyl-alpha-D-glucosamine <=> Undecaprenyl-diphospho-N-acetylmuramoyl-(N-acetylglucosamine)-L-alanyl-D-glutamyl-meso-2,6-diaminopimeloyl-D-alanyl-D-alanine + UDP (R05032, EC 2.4.1.227). Catalysed by UDP-N-acetylglucosamine--N-acetylmuramyl-(pentapeptide) pyrophosphoryl-undecaprenol N-acetylglucosamine transferase: CELL2_03600.
Sucrose <=> D-Glucose + D-Fructose. Sucrose + H2O <=> D-Fructose + D-Glucose (R00801, EC 3.2.1.26). Catalysed by beta-fructofuranosidase: CELL2_07175.
D-Glucose + ADP-glucose <=> alpha,alpha-Trehalose. ADP-glucose + D-Glucose <=> alpha,alpha-Trehalose + ADP (R08946, EC 2.4.1.245). Catalysed by trehalose synthase: CELL2_02785.
Cellobiose <=> D-Glucose. Cellobiose + H2O <=> 2 D-Glucose (R00306, EC 3.2.1.21). Catalysed by beta-glucosidase: CELL2_04935.
Cellobiose <=> D-Glucose 1-phosphate. Cellobiose + Orthophosphate <=> D-Glucose 1-phosphate + D-Glucose (R00952, EC 2.4.1.20). Catalysed by cellobiose phosphorylase: CELL2_04930.
Cellulose <=> Cellodextrin. Cellulose + H2O <=> Cellulose + Cellodextrin (R11307, EC 3.2.1.4). Catalysed by endoglucanase: CELL2_06605, CELL2_08825.
Cellodextrin <=> Cellobiose. Cellodextrin + (n-2) H2O <=> (n-2) D-Glucose + Cellobiose (R02887, EC 3.2.1.21). Catalysed by beta-glucosidase: CELL2_04935.
Cellodextrin <=> Cellobiose (R11308, EC 3.2.1.4). Catalysed by endoglucanase: CELL2_06605, CELL2_08825.
beta-D-Glucoside <=> D-Glucose. beta-D-Glucoside + H2O <=> D-Glucose + ROH (R03527, EC 3.2.1.21). Catalysed by beta-glucosidase: CELL2_04935.
UDP-glucose <=> alpha,alpha-Trehalose. UDP-glucose + D-Glucose <=> alpha,alpha-Trehalose + UDP (R11306, EC 2.4.1.245). Catalysed by trehalose synthase: CELL2_02785.
L-Xylulose <=> L-Xylulose 1-phosphate. ATP + L-Xylulose <=> ADP + L-Xylulose 1-phosphate (R01902, EC 2.7.1.5). Catalysed by rhamnulokinase: CELL2_08700.
L-Xylulose 1-phosphate <=> Glycolaldehyde. L-Xylulose 1-phosphate <=> Glycerone phosphate + Glycolaldehyde (R01785, EC 4.1.2.19). Catalysed by rhamnulose-1-phosphate aldolase: CELL2_08705.
L-Arabinose <=> L-Ribulose (R01761, EC 5.3.1.4). Catalysed by L-arabinose isomerase: CELL2_03375.
(Indol-3-yl)acetamide <=> Indole-3-acetate. (Indol-3-yl)acetamide + H2O <=> Indole-3-acetate + Ammonia (R03096, EC 3.5.1.4). Catalysed by amidase: CELL2_04170.
Nicotinate D-ribonucleotide <=> Nicotinate. Nicotinate D-ribonucleotide + Diphosphate + ADP + Orthophosphate <=> Nicotinate + 5-Phospho-alpha-D-ribose 1-diphosphate + ATP + H2O + H+ (R01724, EC 6.3.4.21). Catalysed by nicotinate phosphoribosyltransferase: CELL2_02405.
Nicotinate <=> Nicotinamide. Nicotinamide + H2O <=> Nicotinate + Ammonia (R01268, EC 3.5.1.19). Catalysed by nicotinamidase/pyrazinamidase: CELL2_02400.
Nicotinate D-ribonucleotide <=> Nicotinate D-ribonucleoside. Nicotinate D-ribonucleotide + H2O <=> Nicotinate D-ribonucleoside + Orthophosphate (R03346, EC 3.1.3.5). Catalysed by 5'/3'-nucleotidase: CELL2_05945; 5'-nucleotidase / UDP-sugar diphosphatase: ushA.
Nicotinate D-ribonucleoside <=> Nicotinate. Nicotinate D-ribonucleoside + Orthophosphate <=> Nicotinate + alpha-D-Ribose 1-phosphate + H+ (R02295, EC 2.4.2.1). Catalysed by purine-nucleoside phosphorylase: CELL2_05500, CELL2_06295.
NAD+ <=> NADP+. ATP + NAD+ <=> ADP + NADP+ (R00104, EC 2.7.1.23). Catalysed by NAD+ kinase: pnk (CELL2_05520).
NAD+ <=> Nicotinamide. NAD+ + Histone N6-acetyl-L-lysine + H2O <=> Nicotinamide + Histone-L-lysine + O-Acetyl-ADP-ribose + H+ (R10633, EC 2.3.1.286). Catalysed by NAD-dependent protein deacetylase/lipoamidase: CELL2_02320.
NAD+ <=> Nicotinamide. NAD+ + Protein N6-acetyl-L-lysine + H2O <=> Nicotinamide + Protein lysine + O-Acetyl-ADP-ribose + H+ (R10634, EC 2.3.1.286). Catalysed by NAD-dependent protein deacetylase/lipoamidase: CELL2_02320.
dGDP <=> dGTP. dGTP + Pyruvate <=> dGDP + Phosphoenolpyruvate (R01858, EC 2.7.1.40). Catalysed by pyruvate kinase: CELL2_03720.
dGDP <=> dGMP. ATP + dGMP <=> ADP + dGDP (R02090, EC 2.7.4.8). Catalysed by guanylate kinase: gmk.
dCDP <=> dCMP. ATP + dCMP <=> ADP + dCDP (R01665, EC 2.7.4.25). Catalysed by CMP/dCMP kinase: cmk.
4-Guanidinobutanamide <=> 4-Guanidinobutanoate. 4-Guanidinobutanamide + H2O <=> 4-Guanidinobutanoate + Ammonia (R03180, EC 3.5.1.4). Catalysed by amidase: CELL2_04170.
Indole <=> L-Tryptophan. L-Serine + Indole <=> L-Tryptophan + H2O (R00674, EC 4.2.1.20). Catalysed by tryptophan synthase alpha chain: trpA; tryptophan synthase beta chain: CELL2_04075; tryptophan synthase beta chain: CELL2_02070.
D-Gluconic acid <=> 6-Phospho-D-gluconate. ATP + D-Gluconic acid <=> ADP + 6-Phospho-D-gluconate (R01737, EC 2.7.1.12). Catalysed by gluconokinase: CELL2_02565.
O-Phospho-L-serine <=> L-Cysteine. O-Phospho-L-serine + Hydrogen sulfide <=> L-Cysteine + Orthophosphate (R07274, EC 2.5.1.47). Catalysed by cysteine synthase: CELL2_01385.
Thymine <=> Thymidine. Thymidine + Orthophosphate <=> Thymine + 2-Deoxy-D-ribose 1-phosphate (R01570, EC 2.4.2.2). Catalysed by pyrimidine-nucleoside phosphorylase: CELL2_05990.
Thymidine <=> dTMP. ATP + Thymidine <=> ADP + dTMP (R01567, EC 2.7.1.21). Catalysed by thymidine kinase: CELL2_02740.
Thymidine <=> dTMP. dTMP + H2O <=> Thymidine + Orthophosphate (R01569, EC 3.1.3.5). Catalysed by 5'/3'-nucleotidase: CELL2_05945; 5'-nucleotidase / UDP-sugar diphosphatase: ushA.
Biotin <=> Biotinyl-5'-AMP. ATP + Biotin <=> Diphosphate + Biotinyl-5'-AMP (R01074, EC 6.3.4.15). Catalysed by BirA family transcriptional regulator, biotin operon repressor / biotin---[acetyl-CoA-carboxylase] ligase: CELL2_03640.
Biotinyl-5'-AMP <=> Holo-[carboxylase]. Biotinyl-5'-AMP + Apo-[carboxylase] <=> AMP + Holo-[carboxylase] (R05145, EC 6.3.4.15). Catalysed by BirA family transcriptional regulator, biotin operon repressor / biotin---[acetyl-CoA-carboxylase] ligase: CELL2_03640.
Starch <=> Dextrin. Starch <=> Dextrin + Maltose (R02112, EC 3.2.1.1, 3.2.1.133). Catalysed by alpha-amylase: CELL2_04990, CELL2_06005; cyclomaltodextrinase / maltogenic alpha-amylase / neopullulanase: CELL2_05010.
Cyclomaltodextrin <=> Maltodextrin. Cyclomaltodextrin + H2O <=> Maltodextrin (R03122, EC 3.2.1.54). Catalysed by cyclomaltodextrinase / maltogenic alpha-amylase / neopullulanase: CELL2_05010.
Maltodextrin <=> Maltose. Maltodextrin + H2O <=> Maltose (R11262, EC 3.2.1.1, 3.2.1.133). Catalysed by alpha-amylase: CELL2_04990, CELL2_06005; cyclomaltodextrinase / maltogenic alpha-amylase / neopullulanase: CELL2_05010.
S-Adenosyl-L-homocysteine <=> S-Inosyl-L-homocysteine. S-Adenosyl-L-homocysteine + H2O <=> S-Inosyl-L-homocysteine + Ammonia (R00193, EC 3.5.4.28). Catalysed by 5-methylthioadenosine/S-adenosylhomocysteine deaminase: CELL2_09185.
Tetrahydrobiopterin <=> 7,8-Dihydrobiopterin. Tetrahydrobiopterin + NADP+ <=> 7,8-Dihydrobiopterin + NADPH + H+ (R11765, EC 1.5.1.3). Catalysed by dihydrofolate reductase: CELL2_06055.
Naringenin <=> Naringenin 7-O-beta-D-glucoside. Naringenin 7-O-beta-D-glucoside + H2O <=> Naringenin + beta-D-Glucose (R13081, EC 3.2.1.21). Catalysed by beta-glucosidase: CELL2_04935.
(S)-4-Hydroxymandelonitrile <=> Dhurrin. Dhurrin + H2O <=> (S)-4-Hydroxymandelonitrile + beta-D-Glucose (R10035, EC 3.2.1.21). Catalysed by beta-glucosidase: CELL2_04935.
L-Ribulose 5-phosphate <=> L-Ribulose. ATP + L-Ribulose <=> ADP + L-Ribulose 5-phosphate (R02439, EC 2.7.1.16). Catalysed by ribulokinase: CELL2_03335.
Propanoate <=> Propanoyl phosphate. ATP + Propanoate <=> ADP + Propanoyl phosphate (R01353, EC 2.7.2.1). Catalysed by acetate kinase: CELL2_03385.
D-Tagatose 6-phosphate <=> D-Tagatose 1,6-bisphosphate. D-Tagatose 6-phosphate + ATP <=> D-Tagatose 1,6-bisphosphate + ADP (R03236, EC 2.7.1.11). Catalysed by 6-phosphofructokinase 1: CELL2_03715; ATP-dependent phosphofructokinase / diphosphate-dependent phosphofructokinase: CELL2_03310.
D-Tagatose 6-phosphate <=> D-Tagatose 1,6-bisphosphate. CTP + D-Tagatose 6-phosphate <=> CDP + D-Tagatose 1,6-bisphosphate (R03237, EC 2.7.1.11). Catalysed by 6-phosphofructokinase 1: CELL2_03715.
D-Tagatose 6-phosphate <=> D-Tagatose 1,6-bisphosphate. UTP + D-Tagatose 6-phosphate <=> UDP + D-Tagatose 1,6-bisphosphate (R03238, EC 2.7.1.11). Catalysed by 6-phosphofructokinase 1: CELL2_03715.
D-Tagatose 6-phosphate <=> D-Tagatose 1,6-bisphosphate. ITP + D-Tagatose 6-phosphate <=> IDP + D-Tagatose 1,6-bisphosphate (R03239, EC 2.7.1.11). Catalysed by 6-phosphofructokinase 1: CELL2_03715.
myo-Inositol 4-phosphate <=> myo-Inositol. myo-Inositol 4-phosphate + H2O <=> myo-Inositol + Orthophosphate (R01186, EC 3.1.3.25). Catalysed by myo-inositol-1(or 4)-monophosphatase: CELL2_07170.
1D-myo-Inositol 3-phosphate <=> CDP-1L-myo-inositol. CTP + 1D-myo-Inositol 3-phosphate <=> Diphosphate + CDP-1L-myo-inositol (R09669, EC 2.7.7.74). Catalysed by 1L-myo-inositol 1-phosphate cytidylyltransferase: CELL2_07150.
CDP-1L-myo-inositol <=> Bis(1L-myo-inositol)-3,1'-phosphate 1-phosphate. CDP-1L-myo-inositol + 1D-myo-Inositol 3-phosphate <=> CMP + Bis(1L-myo-inositol)-3,1'-phosphate 1-phosphate (R09670, EC 2.7.8.34). Catalysed by CDP-L-myo-inositol myo-inositolphosphotransferase: CELL2_07155.
3,4-Dihydroxymandelaldehyde <=> 3,4-Dihydroxyphenylethyleneglycol. 3,4-Dihydroxyphenylethyleneglycol + NAD+ <=> 3,4-Dihydroxymandelaldehyde + NADH + H+ (R04880, EC 1.1.1.1). Catalysed by alcohol dehydrogenase: CELL2_04210.
3'-Phosphoadenylyl sulfate <=> Adenylyl sulfate. 3'-Phosphoadenylyl sulfate + H2O <=> Adenylyl sulfate + Orthophosphate (R00508, EC 3.1.3.7). Catalysed by bifunctional oligoribonuclease and PAP phosphatase NrnA: CELL2_06300.
D-Galactose <=> D-Tagatose (R13545, EC 5.3.1.4). Catalysed by L-arabinose isomerase: CELL2_03375.
Arabinan <=> L-Arabinose. Arabinan + H2O <=> Arabinan + L-Arabinose (R01762, EC 3.2.1.55). Catalysed by alpha-L-arabinofuranosidase: CELL2_03350.
Lactose <=> alpha-D-Glucose + D-Galactose. Lactose + H2O <=> alpha-D-Glucose + D-Galactose (R01678, EC 3.2.1.23). Catalysed by beta-galactosidase: CELL2_08115.
Raffinose <=> Sucrose. Raffinose + H2O <=> D-Galactose + Sucrose (R01103, EC 3.2.1.22). Catalysed by alpha-galactosidase: CELL2_08120.
Raffinose <=> Melibiose. Raffinose + H2O <=> Melibiose + D-Fructose (R02410, EC 3.2.1.26). Catalysed by beta-fructofuranosidase: CELL2_07175.
Melibiose <=> D-Glucose. Melibiose + H2O <=> D-Galactose + D-Glucose (R01101, EC 3.2.1.22). Catalysed by alpha-galactosidase: CELL2_08120.
Stachyose <=> D-Gal alpha 1->6D-Gal alpha 1->6D-Glucose. Stachyose + H2O <=> D-Gal alpha 1->6D-Gal alpha 1->6D-Glucose + D-Fructose (R03635, EC 3.2.1.26). Catalysed by beta-fructofuranosidase: CELL2_07175.
D-Gal alpha 1->6D-Gal alpha 1->6D-Glucose <=> D-Galactose. D-Gal alpha 1->6D-Gal alpha 1->6D-Glucose + H2O <=> D-Galactose + Melibiose (R05549, EC 3.2.1.22). Catalysed by alpha-galactosidase: CELL2_08120.
Raffinose <=> Stachyose. Stachyose + H2O <=> Raffinose + D-Galactose (R03634, EC 3.2.1.22). Catalysed by alpha-galactosidase: CELL2_08120.
sn-Glycerol 3-phosphate <=> Glycerone phosphate. sn-Glycerol 3-phosphate + NAD+ <=> Glycerone phosphate + NADH + H+ (R00842, EC 1.1.1.94). Catalysed by glycerol-3-phosphate dehydrogenase (NAD(P)+): CELL2_02795.
sn-Glycerol 3-phosphate <=> Glycerone phosphate. sn-Glycerol 3-phosphate + NADP+ <=> Glycerone phosphate + NADPH + H+ (R00844, EC 1.1.1.94). Catalysed by glycerol-3-phosphate dehydrogenase (NAD(P)+): CELL2_02795.
sn-Glycerol 3-phosphate <=> Glycerol. ATP + Glycerol <=> ADP + sn-Glycerol 3-phosphate (R00847, EC 2.7.1.30). Catalysed by glycerol kinase: CELL2_07090.
sn-Glycerol 3-phosphate <=> Glycerone phosphate. sn-Glycerol 3-phosphate + FAD <=> Glycerone phosphate + FADH2 (R00848, EC 1.1.5.3). Catalysed by glycerol-3-phosphate dehydrogenase: CELL2_07080.
sn-Glycerol 3-phosphate <=> 1-Acyl-sn-glycerol 3-phosphate. Acyl phosphate + sn-Glycerol 3-phosphate <=> 1-Acyl-sn-glycerol 3-phosphate + Orthophosphate (R12241, EC 2.3.1.275). Catalysed by acyl phosphate:glycerol-3-phosphate acyltransferase: CELL2_07005.
Diglucosyldiacylglycerol <=> Glycerophosphoglycoglycerolipid. Phosphatidylglycerol + Diglucosyldiacylglycerol <=> 1,2-Diacyl-sn-glycerol + Glycerophosphoglycoglycerolipid (R05081, EC 2.7.8.20). Catalysed by lipoteichoic acid synthase: CELL2_05735.
alpha-Kojibiosyldiacylglycerol <=> Glycerophosphoglycoglycerolipid. Phosphatidylglycerol + alpha-Kojibiosyldiacylglycerol <=> 1,2-Diacyl-sn-glycerol + Glycerophosphoglycoglycerolipid (R10849, EC 2.7.8.20). Catalysed by lipoteichoic acid synthase: CELL2_05735.
N-Acetyl-D-glucosamine 6-phosphate <=> D-Glucosamine 6-phosphate. N-Acetyl-D-glucosamine 6-phosphate + H2O <=> D-Glucosamine 6-phosphate + Acetate (R02059, EC 3.5.1.25). Catalysed by N-acetylglucosamine-6-phosphate deacetylase: CELL2_00600.
Lactosylceramide <=> Globotriaosylceramide. H2O + Globotriaosylceramide <=> D-Galactose + Lactosylceramide (R05961, EC 3.2.1.22). Catalysed by alpha-galactosidase: CELL2_08120.
CDP-diacylglycerol <=> Phosphatidylglycerophosphate. CDP-diacylglycerol + sn-Glycerol 3-phosphate <=> CMP + Phosphatidylglycerophosphate (R01801, EC 2.7.8.5). Catalysed by CDP-diacylglycerol---glycerol-3-phosphate 3-phosphatidyltransferase: CELL2_04855.
D-Glucose 6-phosphate <=> D-Glucose. ATP + D-Glucose <=> ADP + D-Glucose 6-phosphate (R00299, EC 2.7.1.2). Catalysed by glucokinase: CELL2_06885.
D-Glucose 6-phosphate <=> D-Fructose 6-phosphate (R00771, EC 5.3.1.9). Catalysed by glucose-6-phosphate isomerase: CELL2_07290.
D-Glucose 6-phosphate <=> 1D-myo-Inositol 3-phosphate (R07324, EC 5.5.1.4). Catalysed by myo-inositol-1-phosphate synthase: CELL2_07145.
Lactosylceramide <=> Glucosylceramide. Lactosylceramide + H2O <=> Glucosylceramide + D-Galactose (R03355, EC 3.2.1.23). Catalysed by beta-galactosidase: CELL2_08115.
L-Fucose <=> L-Fuculose (R03163, EC 5.3.1.25, 5.3.1.3). Catalysed by L-fucose/D-arabinose isomerase: CELL2_03240.
4-Hydroxy-2-oxoglutarate <=> Glyoxylate. 4-Hydroxy-2-oxoglutarate <=> Pyruvate + Glyoxylate (R00470, EC 4.1.3.42). Catalysed by 2-dehydro-3-deoxyphosphogluconate aldolase / (4S)-4-hydroxy-2-oxoglutarate aldolase: CELL2_04450.
ITP <=> IMP. ITP + H2O <=> IMP + Diphosphate (R00720, EC 3.6.1.66). Catalysed by XTP/dITP diphosphohydrolase: CELL2_03970.
Ethanol <=> Acetaldehyde. Ethanol + NAD+ <=> Acetaldehyde + NADH + H+ (R00754, EC 1.1.1.1). Catalysed by alcohol dehydrogenase: CELL2_04210.
D-Ribose <=> D-Ribose 5-phosphate. ATP + D-Ribose <=> ADP + D-Ribose 5-phosphate (R01051, EC 2.7.1.15). Catalysed by ribokinase: CELL2_09080.
ADP-ribose <=> D-Ribose 5-phosphate. ADP-ribose + H2O <=> AMP + D-Ribose 5-phosphate (R01054, EC 3.6.1.13, 3.6.1.-). Catalysed by ADP-ribose diphosphatase: CELL2_08185.
Butanoylphosphate <=> Butanoyl-CoA. Butanoyl-CoA + Orthophosphate <=> CoA + Butanoylphosphate (R01174, EC 2.3.1.19). Catalysed by phosphate butyryltransferase: CELL2_05450.
O-Acetyl-L-homoserine <=> L-Homocysteine. O-Acetyl-L-homoserine + Hydrogen sulfide <=> L-Homocysteine + Acetate (R01287, EC 2.5.1.49). Catalysed by O-acetylhomoserine (thiol)-lyase: CELL2_00240.
D-Xylose <=> D-Xylulose (R01432, EC 5.3.1.5). Catalysed by xylose isomerase: CELL2_05920.
Cob(I)alamin <=> Cobamide coenzyme. ATP + Cob(I)alamin <=> Triphosphate + Cobamide coenzyme (R01492, EC 2.5.1.17). Catalysed by cob(I)alamin adenosyltransferase: CELL2_06910.
Deoxycytidine <=> dCMP. dCMP + H2O <=> Deoxycytidine + Orthophosphate (R01664, EC 3.1.3.5). Catalysed by 5'/3'-nucleotidase: CELL2_05945; 5'-nucleotidase / UDP-sugar diphosphatase: ushA.
Butanoylphosphate <=> Butanoic acid. ATP + Butanoic acid <=> ADP + Butanoylphosphate (R01688, EC 2.7.2.7). Catalysed by butyrate kinase: CELL2_05445, CELL2_05455.
(R)-S-Lactoylglutathione <=> (R)-Lactate. (R)-S-Lactoylglutathione + H2O <=> Glutathione + (R)-Lactate (R01736, EC 3.1.2.6). Catalysed by hydroxyacylglutathione hydrolase: CELL2_04090, CELL2_07645.
O-Acetyl-L-homoserine <=> L-Homoserine. Acetyl-CoA + L-Homoserine <=> CoA + O-Acetyl-L-homoserine (R01776, EC 2.3.1.31). Catalysed by homoserine O-succinyltransferase/O-acetyltransferase: CELL2_00245.
O-Acetyl-L-homoserine <=> L-Homocysteine. O-Acetyl-L-homoserine + Thiosulfate + Thioredoxin + H+ <=> L-Homocysteine + Sulfite + Thioredoxin disulfide + Acetate (R02026). Catalysed by O-acetylhomoserine (thiol)-lyase: CELL2_00240.
Nicotinamide-beta-riboside <=> Nicotinamide. Nicotinamide-beta-riboside + Orthophosphate <=> Nicotinamide + alpha-D-Ribose 1-phosphate (R02294, EC 2.4.2.1). Catalysed by purine-nucleoside phosphorylase: CELL2_05500, CELL2_06295.
Nicotinamide-beta-riboside <=> Nicotinamide D-ribonucleotide. Nicotinamide D-ribonucleotide + H2O <=> Nicotinamide-beta-riboside + Orthophosphate (R02323, EC 3.1.3.5). Catalysed by 5'/3'-nucleotidase: CELL2_05945; 5'-nucleotidase / UDP-sugar diphosphatase: ushA.
Nicotinamide D-ribonucleotide <=> NAD+. ATP + Nicotinamide D-ribonucleotide <=> Diphosphate + NAD+ (R00137, EC 2.7.7.18). Catalysed by nicotinate-nucleotide adenylyltransferase: CELL2_04290.
L-Rhamnose <=> L-Rhamnulose (R02437, EC 5.3.1.14). Catalysed by L-rhamnose isomerase / sugar isomerase: CELL2_08710.
L-Rhamnulose <=> L-Rhamnulose 1-phosphate. ATP + L-Rhamnulose <=> ADP + L-Rhamnulose 1-phosphate (R03014, EC 2.7.1.5). Catalysed by rhamnulokinase: CELL2_08700.
L-Rhamnulose 1-phosphate <=> Glycerone phosphate. L-Rhamnulose 1-phosphate <=> Glycerone phosphate + (S)-Lactaldehyde (R02263, EC 4.1.2.19). Catalysed by rhamnulose-1-phosphate aldolase: CELL2_08705.
Deoxycytidine <=> Deoxyuridine. Deoxycytidine + H2O <=> Deoxyuridine + Ammonia (R02485, EC 3.5.4.5). Catalysed by cytidine deaminase: CELL2_00435.
Deoxyuridine <=> dUMP. ATP + Deoxyuridine <=> ADP + dUMP (R02099, EC 2.7.1.21). Catalysed by thymidine kinase: CELL2_02740.
Deoxyuridine <=> dUMP. dUMP + H2O <=> Deoxyuridine + Orthophosphate (R02102, EC 3.1.3.5). Catalysed by 5'/3'-nucleotidase: CELL2_05945; 5'-nucleotidase / UDP-sugar diphosphatase: ushA.
Deoxyuridine <=> Uracil. Deoxyuridine + Orthophosphate <=> Uracil + 2-Deoxy-D-ribose 1-phosphate (R02484, EC 2.4.2.2, 2.4.2.1). Catalysed by pyrimidine-nucleoside phosphorylase: CELL2_05990; purine-nucleoside phosphorylase: CELL2_05500, CELL2_06295.
beta-D-Fructose 6-phosphate <=> alpha-D-Glucose 6-phosphate. alpha-D-Glucose 6-phosphate <=> beta-D-Fructose 6-phosphate (R02740, EC 5.3.1.9). Catalysed by glucose-6-phosphate isomerase: CELL2_07290.
2-Deoxy-D-ribose 1-phosphate <=> 2-Deoxy-D-ribose 5-phosphate (R02749, EC 5.4.2.7). Catalysed by phosphopentomutase: CELL2_03930.
2-Deoxy-D-ribose 5-phosphate <=> D-Glyceraldehyde 3-phosphate. 2-Deoxy-D-ribose 5-phosphate <=> D-Glyceraldehyde 3-phosphate + Acetaldehyde (R01066, EC 4.1.2.4). Catalysed by deoxyribose-phosphate aldolase: CELL2_06485.
2-Deoxy-D-ribose 5-phosphate <=> Deoxyribose. 2-Deoxy-D-ribose 5-phosphate + ADP <=> Deoxyribose + ATP (R02750, EC 2.7.1.15). Catalysed by ribokinase: CELL2_09080.
3-Oxoacyl-[acyl-carrier protein] <=> (3R)-3-Hydroxyacyl-[acyl-carrier protein]. (3R)-3-Hydroxyacyl-[acyl-carrier protein] + NADP+ <=> 3-Oxoacyl-[acyl-carrier protein] + NADPH + H+ (R02767, EC 1.1.1.100). Catalysed by 3-oxoacyl-[acyl-carrier protein] reductase: CELL2_05620, CELL2_08225.
(3R)-3-Hydroxyacyl-[acyl-carrier protein] <=> trans-2,3-Dehydroacyl-[acyl-carrier protein]. (3R)-3-Hydroxyacyl-[acyl-carrier protein] <=> trans-2,3-Dehydroacyl-[acyl-carrier protein] + H2O (R10208, EC 4.2.1.59). Catalysed by 3-hydroxyacyl-[acyl-carrier-protein] dehydratase: fabZ.
UDP-N-acetylmuramoyl-L-alanine <=> UDP-N-acetylmuramoyl-L-alanyl-D-glutamate. ATP + UDP-N-acetylmuramoyl-L-alanine + D-Glutamate <=> ADP + Orthophosphate + UDP-N-acetylmuramoyl-L-alanyl-D-glutamate (R02783, EC 6.3.2.9). Catalysed by UDP-N-acetylmuramoylalanine--D-glutamate ligase: CELL2_03590.
UDPMurNAc(oyl-L-Ala-D-gamma-Glu-L-Lys-D-Ala-D-Ala) <=> MurAc(oyl-L-Ala-D-gamma-Glu-L-Lys-D-Ala-D-Ala)-diphospho-undecaprenol. UDPMurNAc(oyl-L-Ala-D-gamma-Glu-L-Lys-D-Ala-D-Ala) + di-trans,poly-cis-Undecaprenyl phosphate <=> UMP + MurAc(oyl-L-Ala-D-gamma-Glu-L-Lys-D-Ala-D-Ala)-diphospho-undecaprenol (R05629, EC 2.7.8.13). Catalysed by phospho-N-acetylmuramoyl-pentapeptide-transferase: mraY.
MurAc(oyl-L-Ala-D-gamma-Glu-L-Lys-D-Ala-D-Ala)-diphospho-undecaprenol <=> Undecaprenyl-diphospho-N-acetylmuramoyl-(N-acetylglucosamine)-L-alanyl-gamma-D-glutamyl-L-lysyl-D-alanyl-D-alanine. MurAc(oyl-L-Ala-D-gamma-Glu-L-Lys-D-Ala-D-Ala)-diphospho-undecaprenol + UDP-N-acetyl-alpha-D-glucosamine <=> Undecaprenyl-diphospho-N-acetylmuramoyl-(N-acetylglucosamine)-L-alanyl-gamma-D-glutamyl-L-lysyl-D-alanyl-D-alanine + UDP (R05662, EC 2.4.1.227). Catalysed by UDP-N-acetylglucosamine--N-acetylmuramyl-(pentapeptide) pyrophosphoryl-undecaprenol N-acetylglucosamine transferase: CELL2_03600.
XTP <=> Xanthosine 5'-phosphate. XTP + H2O <=> Xanthosine 5'-phosphate + Diphosphate (R02720, EC 3.6.1.66). Catalysed by XTP/dITP diphosphohydrolase: CELL2_03970.
Pantetheine <=> Pantetheine 4'-phosphate. ATP + Pantetheine <=> ADP + Pantetheine 4'-phosphate (R02971, EC 2.7.1.33). Catalysed by type III pantothenate kinase: CELL2_00235.
3-Mercaptolactate <=> Mercaptopyruvate. 3-Mercaptolactate + NAD+ <=> Mercaptopyruvate + NADH + H+ (R03104, EC 1.1.1.27). Catalysed by L-lactate dehydrogenase: CELL2_04825.
UDP-N-acetylmuramoyl-L-alanine <=> UDP-N-acetylmuramate. ATP + UDP-N-acetylmuramate + L-Alanine <=> ADP + Orthophosphate + UDP-N-acetylmuramoyl-L-alanine (R03193, EC 6.3.2.8). Catalysed by UDP-N-acetylmuramate--alanine ligase: CELL2_03605.
3'-AMP <=> Adenosine. 3'-AMP + H2O <=> Adenosine + Orthophosphate (R01562, EC 3.1.3.6). Catalysed by 5'/3'-nucleotidase: CELL2_05945.
3'-UMP <=> Uridine. 3'-UMP + H2O <=> Uridine + Orthophosphate (R01877, EC 3.1.3.6). Catalysed by 5'/3'-nucleotidase: CELL2_05945.
Carbamate <=> Carbamoyl phosphate. ATP + Carbamate <=> ADP + Carbamoyl phosphate (R01395, EC 6.3.5.5). Catalysed by carbamoyl-phosphate synthase large subunit: CELL2_01975; carbamoyl-phosphate synthase small subunit: CELL2_01970.
D-Allose 6-phosphate <=> D-Allulose 6-phosphate (R09030, EC 5.3.1.6). Catalysed by ribose 5-phosphate isomerase B: CELL2_08660.
L-Selenocysteine <=> L-Alanine + Hydrogen selenide. L-Selenocysteine + Reduced acceptor <=> Hydrogen selenide + L-Alanine + Acceptor (R03599, EC 4.4.1.16). Catalysed by cysteine desulfurase / selenocysteine lyase: CELL2_07360.
Glutaminyl-tRNA <=> L-Glutamyl-tRNA(Gln). Glutaminyl-tRNA + L-Glutamate + Orthophosphate + ADP <=> L-Glutamyl-tRNA(Gln) + L-Glutamine + ATP + H2O (R03905, EC 6.3.5.7). Catalysed by aspartyl-tRNA(Asn)/glutamyl-tRNA(Gln) amidotransferase subunit A: gatA (CELL2_07720); aspartyl-tRNA(Asn)/glutamyl-tRNA(Gln) amidotransferase subunit B: gatB (CELL2_07715); aspartyl-tRNA(Asn)/glutamyl-tRNA(Gln) amidotransferase subunit C: CELL2_03495.
L-Glutamyl-tRNA(Gln) <=> L-Glutamate. ATP + L-Glutamate + tRNA(Gln) <=> AMP + Diphosphate + L-Glutamyl-tRNA(Gln) (R03651, EC 6.1.1.24). Catalysed by nondiscriminating glutamyl-tRNA synthetase: gltX.
3'-CMP <=> Cytidine. 3'-CMP + H2O <=> Cytidine + Orthophosphate (R02370, EC 3.1.3.6). Catalysed by 5'/3'-nucleotidase: CELL2_05945.
alpha-D-Galactosyl-(1->4)-beta-D-galactosyl-(1->4)-beta-D-glucosyl-(1<->1)-ceramide <=> Lactosylceramide. alpha-D-Galactosyl-(1->4)-beta-D-galactosyl-(1->4)-beta-D-glucosyl-(1<->1)-ceramide + H2O <=> D-Galactose + Lactosylceramide (R03618, EC 3.2.1.22). Catalysed by alpha-galactosidase: CELL2_08120.
Selenohomocysteine <=> L-Selenomethionine. Selenohomocysteine + 5-Methyltetrahydropteroyltri-L-glutamate <=> L-Selenomethionine + Tetrahydropteroyltri-L-glutamate (R09365, EC 2.1.1.13, 2.1.1.14). Catalysed by 5-methyltetrahydrofolate--homocysteine methyltransferase: CELL2_03415; 5-methyltetrahydropteroyltriglutamate--homocysteine methyltransferase: CELL2_07665.
L-Selenomethionine <=> Selenomethionyl-tRNA(Met). ATP + L-Selenomethionine + tRNA(Met) <=> AMP + Diphosphate + Selenomethionyl-tRNA(Met) (R04773, EC 6.1.1.10). Catalysed by methionyl-tRNA synthetase: CELL2_08635.
D-Urobilinogen <=> Bilirubin beta-diglucuronide. Bilirubin beta-diglucuronide + 2 H2O + 3 Reduced acceptor <=> D-Urobilinogen + 2 D-Glucuronate + 3 Acceptor (R04979, EC 3.2.1.31). Catalysed by beta-glucuronidase: CELL2_08750.
Guanosine 3'-phosphate <=> Guanosine. Guanosine 3'-phosphate + H2O <=> Guanosine + Orthophosphate (R02148, EC 3.1.3.6). Catalysed by 5'/3'-nucleotidase: CELL2_05945.
trans-3-Chloroallyl aldehyde <=> trans-3-Chloro-2-propene-1-ol. trans-3-Chloro-2-propene-1-ol + NAD+ <=> trans-3-Chloroallyl aldehyde + NADH + H+ (R05233, EC 1.1.1.1). Catalysed by alcohol dehydrogenase: CELL2_04210.
cis-3-Chloroallyl aldehyde <=> cis-3-Chloro-2-propene-1-ol. cis-3-Chloro-2-propene-1-ol + NAD+ <=> cis-3-Chloroallyl aldehyde + NADH + H+ (R05234, EC 1.1.1.1). Catalysed by alcohol dehydrogenase: CELL2_04210.
Chloroacetic acid <=> Glycolate. Chloroacetic acid + H2O <=> Glycolate + Hydrochloric acid (R05287, EC 3.8.1.2). Catalysed by 2-haloacid dehalogenase: CELL2_08205.
L-Allothreonine <=> Glycine. L-Allothreonine <=> Glycine + Acetaldehyde (R06171, EC 4.1.2.48). Catalysed by threonine aldolase: CELL2_05465.
1D-chiro-Inositol <=> 1-Keto-D-chiro-inositol. 1D-chiro-Inositol + NAD+ <=> 1-Keto-D-chiro-inositol + NADH + H+ (R09951, EC 1.1.1.369). Catalysed by myo-inositol 2-dehydrogenase / D-chiro-inositol 1-dehydrogenase: CELL2_02675.
Linamarin <=> Acetone cyanohydrin. Linamarin + H2O <=> Acetone cyanohydrin + beta-D-Glucose (R10040, EC 3.2.1.21). Catalysed by beta-glucosidase: CELL2_04935.
(S)-2-Aminobutanoate <=> 2-Oxobutanoate. (S)-2-Aminobutanoate + 2-Oxoglutarate <=> 2-Oxobutanoate + L-Glutamate (R10991, EC 2.6.1.42). Catalysed by branched-chain amino acid aminotransferase: CELL2_00510.
Acyl-[acyl-carrier protein] <=> Acyl phosphate. Acyl-[acyl-carrier protein] + Orthophosphate <=> Acyl phosphate + Acyl-carrier protein (R12240, EC 2.3.1.274). Catalysed by phosphate acyltransferase: CELL2_04020.
Daidzin <=> Daidzein. Daidzin + H2O <=> Daidzein + beta-D-Glucose (R13051, EC 3.2.1.21). Catalysed by beta-glucosidase: CELL2_04935.
Acyl-[acyl-carrier protein] + Malonyl-[acyl-carrier protein] <=> 3-Oxoacyl-[acyl-carrier protein] + CO2 + Acyl-carrier protein (R02768, EC 2.3.1.179). Catalysed by 3-oxoacyl-[acyl-carrier-protein] synthase II: CELL2_00660.

Other genes on the map:
CELL2_06205: ATP synthase F0, B subunit [K02109]
CELL2_06200: F0F1 ATP synthase subunit C [K02110]
CELL2_06215: F0F1 ATP synthase subunit alpha [K02111; EC 7.1.2.2, 7.2.2.1]
CELL2_06225: F0F1 ATP synthase subunit beta [K02112; EC 7.1.2.2, 7.2.2.1]
atpC (CELL2_06230): F-type H+-transporting ATPase subunit epsilon [K02114]
CELL2_05570: H+transporting two-sector ATPase subunit alpha/beta central region [K02117; EC 7.1.2.2, 7.2.2.1]
CELL2_05575: H+transporting two-sector ATPase E subunit [K02121]
CELL2_05585: H+transporting two-sector ATPase C subunit [K02124]
CELL2_01790: penicillin-binding protein 2 [K05515; EC 3.4.16.4]

Modules complete in this genome:
Valine/isoleucine biosynthesis, pyruvate => valine / 2-oxobutanoate => isoleucine (M00019)
Cysteine biosynthesis, serine => cysteine (M00021)
Tryptophan biosynthesis, chorismate => tryptophan (M00023)
Histidine biosynthesis, PRPP => histidine (M00026)
De novo pyrimidine biosynthesis, glutamine (+ PRPP) => UMP (M00051)
Glucuronate degradation, glucuronate => pyruvate + glyceraldehyde-3P (M00061)
C1-unit interconversion, prokaryotes (M00140)
Glycolysis, core module involving three-carbon compounds (M00002)
Pentose phosphate pathway (Pentose phosphate cycle) (M00004)
PRPP biosynthesis, ribose-5P => PRPP (M00005)
Pentose phosphate pathway, oxidative phase, glucose-6P => ribulose-5P (M00006)
Glycolysis (Embden-Meyerhof pathway), glucose => pyruvate (M00001)
NAD biosynthesis, aspartate => quinolinate => NAD (M00115)
Pentose phosphate pathway, non-oxidative phase, fructose-6P => ribose-5P (M00007)
Threonine biosynthesis, aspartate => homoserine => threonine (M00018)
Coenzyme A biosynthesis, pantothenate => CoA (M00120)
Glycine cleavage system (M00621)
Galactose degradation, Leloir pathway, galactose => alpha-D-glucose-1P (M00632)
UDP-Gal biosynthesis, Gal => UDP-Gal (M00554)
Isoleucine biosynthesis, threonine => 2-oxobutanoate => isoleucine (M00570)
F-type ATPase, prokaryotes and chloroplasts (M00157)
Phosphate acetyltransferase-acetate kinase pathway, acetyl-CoA => acetate (M00579)
Leucine biosynthesis, 2-oxoisovalerate => 2-oxoisocaproate (M00432)
Fatty acid biosynthesis, elongation (M00083)
Pyruvate oxidation, pyruvate => acetyl-CoA (M00307)
Glycogen biosynthesis, glucose-1P => glycogen/starch (M00854)
UDP-GlcNAc biosynthesis, prokaryotes, Fru-6P => UDP-GlcNAc (M00909)
Pyridoxal phosphate biosynthesis, R5P + glyceraldehyde-3P + glutamine => pyridoxal-P (M00916)
UDP-MurNAc biosynthesis, Fru-6P => UDP-MurNAc (M00995)
GDP-Man biosynthesis, Fru-6P => GDP-Man (M01000)
